Cardiolipin Biosynthesis CL(18:2(9Z,12Z)/18:2(9Z,11Z)/16:0/16:0) (SMP0657468)

Organism: Rattus norvegicus
Category: Metabolite Pathway / Metabolic
Propagated by homology from SMP0217567

Summary
Cardiolipin (CL) is an important component of the inner mitochondrial membrane where it constitutes about 20% of the total lipid composition. It is essential for the optimal function of numerous enzymes that are involved in mitochondrial energy metabolism (Wikipedia). Cardiolipin biosynthesis occurs mainly in the mitochondria, but there also exists an alternative synthesis route for CDP-diacylglycerol that takes place in the endoplasmic reticulum. This second route may supplement this pathway. All membrane-localized enzymes are coloured dark green in the image. First, dihydroxyacetone phosphate (or glycerone phosphate) from glycolysis is used by the cytosolic enzyme glycerol-3-phosphate dehydrogenase [NAD(+)] to synthesize sn-glycerol 3-phosphate. Second, the mitochondrial outer membrane enzyme glycerol-3-phosphate acyltransferase esterifies an acyl-group to the sn-1 position of sn-glycerol 3-phosphate to form 1-acyl-sn-glycerol 3-phosphate (lysophosphatidic acid or LPA). Third, the enzyme 1-acyl-sn-glycerol-3-phosphate acyltransferase converts LPA into phosphatidic acid (PA or 1,2-diacyl-sn-glycerol 3-phosphate) by esterifying an acyl-group to the sn-2 position of the glycerol backbone. PA is then transferred to the inner mitochondrial membrane to continue cardiolipin synthesis. Fourth, magnesium-dependent phosphatidate cytidylyltransferase catalyzes the conversion of PA into CDP-diacylglycerol. Fifth, CDP-diacylglycerol--glycerol-3-phosphate 3-phosphatidyltransferase synthesizes phosphatidylglycerophosphate (PGP). Sixth, phosphatidylglycerophosphatase and protein-tyrosine phosphatase dephosphorylates PGP to form phosphatidylglycerol (PG). Last, cardiolipin synthase catalyzes the synthesis of cardiolipin by transferring a phosphatidyl group from a second CDP-diacylglycerol to PG. It requires a divalent metal cation cofactor.

References
PMID 15057822, PMID 22673903, PMID 15489334, PMID 15632090